# Apolipoprotein E (gene APOE, UniProt P02649, HMDBP01986, locus 19q13.2); also called Apo-E (part 18 of 36)

Organism: Homo sapiens

## Associated metabolites
TG(18:1(11Z)/18:2(9Z,12Z)/22:1(13Z)) (PMID 22347399); TG(18:1(11Z)/18:2(9Z,12Z)/24:1(15Z)) (PMID 22347399); TG(18:1(11Z)/18:2(9Z,12Z)/18:2(9Z,12Z)) (PMID 22347399); TG(18:1(11Z)/18:2(9Z,12Z)/18:3(6Z,9Z,12Z)) (PMID 22347399); TG(18:1(11Z)/18:2(9Z,12Z)/20:2n6) (PMID 22347399); TG(18:1(11Z)/18:2(9Z,12Z)/20:3n6) (PMID 22347399); TG(18:1(11Z)/18:2(9Z,12Z)/20:4(5Z,8Z,11Z,14Z)) (PMID 22347399); TG(18:1(11Z)/18:2(9Z,12Z)/22:2(13Z,16Z)) (PMID 22347399); TG(18:1(11Z)/18:2(9Z,12Z)/22:4(7Z,10Z,13Z,16Z)) (PMID 22347399); TG(18:1(11Z)/18:2(9Z,12Z)/22:5(4Z,7Z,10Z,13Z,16Z)) (PMID 22347399); TG(18:1(11Z)/18:2(9Z,12Z)/18:3(9Z,12Z,15Z)) (PMID 22347399); TG(18:1(11Z)/18:2(9Z,12Z)/18:4(6Z,9Z,12Z,15Z)) (PMID 22347399); TG(18:1(11Z)/18:2(9Z,12Z)/20:4(8Z,11Z,14Z,17Z)) (PMID 22347399); TG(18:1(11Z)/18:2(9Z,12Z)/20:5(5Z,8Z,11Z,14Z,17Z)) (PMID 22347399); TG(18:1(11Z)/18:2(9Z,12Z)/22:5(7Z,10Z,13Z,16Z,19Z)) (PMID 22347399); TG(18:1(11Z)/18:2(9Z,12Z)/22:6(4Z,7Z,10Z,13Z,16Z,19Z)) (PMID 22347399); TG(18:1(11Z)/18:2(9Z,12Z)/O-18:0) (PMID 22347399); TG(18:1(11Z)/18:3(6Z,9Z,12Z)/18:1(11Z)) (PMID 22347399); TG(18:1(11Z)/18:3(6Z,9Z,12Z)/18:1(9Z)) (PMID 22347399); TG(18:1(11Z)/18:3(6Z,9Z,12Z)/20:1(11Z)) (PMID 22347399); TG(18:1(11Z)/18:3(6Z,9Z,12Z)/20:3(5Z,8Z,11Z)) (PMID 22347399); TG(18:1(11Z)/18:3(6Z,9Z,12Z)/22:1(13Z)) (PMID 22347399); TG(18:1(11Z)/18:3(6Z,9Z,12Z)/24:1(15Z)) (PMID 22347399); TG(18:1(11Z)/18:3(6Z,9Z,12Z)/18:2(9Z,12Z)) (PMID 22347399); TG(18:1(11Z)/18:3(6Z,9Z,12Z)/18:3(6Z,9Z,12Z)) (PMID 22347399); TG(18:1(11Z)/18:3(6Z,9Z,12Z)/20:2n6) (PMID 22347399); TG(18:1(11Z)/18:3(6Z,9Z,12Z)/20:3n6) (PMID 22347399); TG(18:1(11Z)/18:3(6Z,9Z,12Z)/20:4(5Z,8Z,11Z,14Z)) (PMID 22347399); TG(18:1(11Z)/18:3(6Z,9Z,12Z)/22:2(13Z,16Z)) (PMID 22347399); TG(18:1(11Z)/18:3(6Z,9Z,12Z)/22:4(7Z,10Z,13Z,16Z)) (PMID 22347399); TG(18:1(11Z)/18:3(6Z,9Z,12Z)/22:5(4Z,7Z,10Z,13Z,16Z)) (PMID 22347399); TG(18:1(11Z)/18:3(6Z,9Z,12Z)/18:3(9Z,12Z,15Z)) (PMID 22347399); TG(18:1(11Z)/18:3(6Z,9Z,12Z)/18:4(6Z,9Z,12Z,15Z)) (PMID 22347399); TG(18:1(11Z)/18:3(6Z,9Z,12Z)/20:4(8Z,11Z,14Z,17Z)) (PMID 22347399); TG(18:1(11Z)/18:3(6Z,9Z,12Z)/20:5(5Z,8Z,11Z,14Z,17Z)) (PMID 22347399); TG(18:1(11Z)/18:3(6Z,9Z,12Z)/22:5(7Z,10Z,13Z,16Z,19Z)) (PMID 22347399); TG(18:1(11Z)/18:3(6Z,9Z,12Z)/22:6(4Z,7Z,10Z,13Z,16Z,19Z)) (PMID 22347399); TG(18:1(11Z)/18:3(6Z,9Z,12Z)/O-18:0) (PMID 22347399); TG(18:1(11Z)/20:2n6/18:1(11Z)) (PMID 22347399); TG(18:1(11Z)/20:2n6/18:1(9Z)) (PMID 22347399); TG(18:1(11Z)/20:2n6/20:1(11Z)) (PMID 22347399); TG(18:1(11Z)/20:2n6/20:3(5Z,8Z,11Z)) (PMID 22347399); TG(18:1(11Z)/20:2n6/22:1(13Z)) (PMID 22347399); TG(18:1(11Z)/20:2n6/24:1(15Z)) (PMID 22347399); TG(18:1(11Z)/20:2n6/18:2(9Z,12Z)) (PMID 22347399); TG(18:1(11Z)/20:2n6/18:3(6Z,9Z,12Z)) (PMID 22347399); TG(18:1(11Z)/20:2n6/20:2n6) (PMID 22347399); TG(18:1(11Z)/20:2n6/20:3n6) (PMID 22347399); TG(18:1(11Z)/20:2n6/20:4(5Z,8Z,11Z,14Z)) (PMID 22347399); TG(18:1(11Z)/20:2n6/22:2(13Z,16Z)) (PMID 22347399); TG(18:1(11Z)/20:2n6/22:4(7Z,10Z,13Z,16Z)) (PMID 22347399); TG(18:1(11Z)/20:2n6/22:5(4Z,7Z,10Z,13Z,16Z)) (PMID 22347399); TG(18:1(11Z)/20:2n6/18:3(9Z,12Z,15Z)) (PMID 22347399); TG(18:1(11Z)/20:2n6/18:4(6Z,9Z,12Z,15Z)) (PMID 22347399); TG(18:1(11Z)/20:2n6/20:4(8Z,11Z,14Z,17Z)) (PMID 22347399); TG(18:1(11Z)/20:2n6/20:5(5Z,8Z,11Z,14Z,17Z)) (PMID 22347399); TG(18:1(11Z)/20:2n6/22:5(7Z,10Z,13Z,16Z,19Z)) (PMID 22347399); TG(18:1(11Z)/20:2n6/22:6(4Z,7Z,10Z,13Z,16Z,19Z)) (PMID 22347399); TG(18:1(11Z)/20:2n6/O-18:0) (PMID 22347399); TG(18:1(11Z)/20:3n6/18:1(11Z)) (PMID 22347399); TG(18:1(11Z)/20:3n6/18:1(9Z)) (PMID 22347399); TG(18:1(11Z)/20:3n6/20:1(11Z)) (PMID 22347399); TG(18:1(11Z)/20:3n6/20:3(5Z,8Z,11Z)) (PMID 22347399); TG(18:1(11Z)/20:3n6/22:1(13Z)) (PMID 22347399); TG(18:1(11Z)/20:3n6/24:1(15Z)) (PMID 22347399); TG(18:1(11Z)/20:3n6/18:2(9Z,12Z)) (PMID 22347399); TG(18:1(11Z)/20:3n6/18:3(6Z,9Z,12Z)) (PMID 22347399); TG(18:1(11Z)/20:3n6/20:2n6) (PMID 22347399); TG(18:1(11Z)/20:3n6/20:3n6) (PMID 22347399); TG(18:1(11Z)/20:3n6/20:4(5Z,8Z,11Z,14Z)) (PMID 22347399); TG(18:1(11Z)/20:3n6/22:2(13Z,16Z)) (PMID 22347399); TG(18:1(11Z)/20:3n6/22:4(7Z,10Z,13Z,16Z)) (PMID 22347399); TG(18:1(11Z)/20:3n6/22:5(4Z,7Z,10Z,13Z,16Z)) (PMID 22347399); TG(18:1(11Z)/20:3n6/18:3(9Z,12Z,15Z)) (PMID 22347399); TG(18:1(11Z)/20:3n6/18:4(6Z,9Z,12Z,15Z)) (PMID 22347399); TG(18:1(11Z)/20:3n6/20:4(8Z,11Z,14Z,17Z)) (PMID 22347399); TG(18:1(11Z)/20:3n6/20:5(5Z,8Z,11Z,14Z,17Z)) (PMID 22347399); TG(18:1(11Z)/20:3n6/22:5(7Z,10Z,13Z,16Z,19Z)) (PMID 22347399); TG(18:1(11Z)/20:3n6/22:6(4Z,7Z,10Z,13Z,16Z,19Z)) (PMID 22347399); TG(18:1(11Z)/20:3n6/O-18:0) (PMID 22347399); TG(18:1(11Z)/20:4(5Z,8Z,11Z,14Z)/18:1(11Z)) (PMID 22347399); TG(18:1(11Z)/20:4(5Z,8Z,11Z,14Z)/18:1(9Z)) (PMID 22347399); TG(18:1(11Z)/20:4(5Z,8Z,11Z,14Z)/20:1(11Z)) (PMID 22347399); TG(18:1(11Z)/20:4(5Z,8Z,11Z,14Z)/20:3(5Z,8Z,11Z)) (PMID 22347399); TG(18:1(11Z)/20:4(5Z,8Z,11Z,14Z)/22:1(13Z)) (PMID 22347399); TG(18:1(11Z)/20:4(5Z,8Z,11Z,14Z)/24:1(15Z)) (PMID 22347399); TG(18:1(11Z)/20:4(5Z,8Z,11Z,14Z)/18:2(9Z,12Z)) (PMID 22347399); TG(18:1(11Z)/20:4(5Z,8Z,11Z,14Z)/18:3(6Z,9Z,12Z)) (PMID 22347399); TG(18:1(11Z)/20:4(5Z,8Z,11Z,14Z)/20:2n6) (PMID 22347399); TG(18:1(11Z)/20:4(5Z,8Z,11Z,14Z)/20:3n6) (PMID 22347399); TG(18:1(11Z)/20:4(5Z,8Z,11Z,14Z)/20:4(5Z,8Z,11Z,14Z)) (PMID 22347399); TG(18:1(11Z)/20:4(5Z,8Z,11Z,14Z)/22:2(13Z,16Z)) (PMID 22347399); TG(18:1(11Z)/20:4(5Z,8Z,11Z,14Z)/22:4(7Z,10Z,13Z,16Z)) (PMID 22347399); TG(18:1(11Z)/20:4(5Z,8Z,11Z,14Z)/22:5(4Z,7Z,10Z,13Z,16Z)) (PMID 22347399); TG(18:1(11Z)/20:4(5Z,8Z,11Z,14Z)/18:3(9Z,12Z,15Z)) (PMID 22347399); TG(18:1(11Z)/20:4(5Z,8Z,11Z,14Z)/18:4(6Z,9Z,12Z,15Z)) (PMID 22347399); TG(18:1(11Z)/20:4(5Z,8Z,11Z,14Z)/20:4(8Z,11Z,14Z,17Z)) (PMID 22347399); TG(18:1(11Z)/20:4(5Z,8Z,11Z,14Z)/20:5(5Z,8Z,11Z,14Z,17Z)) (PMID 22347399); TG(18:1(11Z)/20:4(5Z,8Z,11Z,14Z)/22:5(7Z,10Z,13Z,16Z,19Z)) (PMID 22347399); TG(18:1(11Z)/20:4(5Z,8Z,11Z,14Z)/22:6(4Z,7Z,10Z,13Z,16Z,19Z)) (PMID 22347399); TG(18:1(11Z)/20:4(5Z,8Z,11Z,14Z)/O-18:0) (PMID 22347399); TG(18:1(11Z)/22:2(13Z,16Z)/18:1(11Z)) (PMID 22347399); TG(18:1(11Z)/22:2(13Z,16Z)/18:1(9Z)) (PMID 22347399); TG(18:1(11Z)/22:2(13Z,16Z)/20:1(11Z)) (PMID 22347399); TG(18:1(11Z)/22:2(13Z,16Z)/20:3(5Z,8Z,11Z)) (PMID 22347399); TG(18:1(11Z)/22:2(13Z,16Z)/22:1(13Z)) (PMID 22347399); TG(18:1(11Z)/22:2(13Z,16Z)/24:1(15Z)) (PMID 22347399); TG(18:1(11Z)/22:2(13Z,16Z)/18:2(9Z,12Z)) (PMID 22347399); TG(18:1(11Z)/22:2(13Z,16Z)/18:3(6Z,9Z,12Z)) (PMID 22347399); TG(18:1(11Z)/22:2(13Z,16Z)/20:2n6) (PMID 22347399); TG(18:1(11Z)/22:2(13Z,16Z)/20:3n6) (PMID 22347399); TG(18:1(11Z)/22:2(13Z,16Z)/20:4(5Z,8Z,11Z,14Z)) (PMID 22347399); TG(18:1(11Z)/22:2(13Z,16Z)/22:2(13Z,16Z)) (PMID 22347399); TG(18:1(11Z)/22:2(13Z,16Z)/22:4(7Z,10Z,13Z,16Z)) (PMID 22347399); TG(18:1(11Z)/22:2(13Z,16Z)/22:5(4Z,7Z,10Z,13Z,16Z)) (PMID 22347399); TG(18:1(11Z)/22:2(13Z,16Z)/18:3(9Z,12Z,15Z)) (PMID 22347399); TG(18:1(11Z)/22:2(13Z,16Z)/18:4(6Z,9Z,12Z,15Z)) (PMID 22347399); TG(18:1(11Z)/22:2(13Z,16Z)/20:4(8Z,11Z,14Z,17Z)) (PMID 22347399); TG(18:1(11Z)/22:2(13Z,16Z)/20:5(5Z,8Z,11Z,14Z,17Z)) (PMID 22347399); TG(18:1(11Z)/22:2(13Z,16Z)/22:5(7Z,10Z,13Z,16Z,19Z)) (PMID 22347399); TG(18:1(11Z)/22:2(13Z,16Z)/22:6(4Z,7Z,10Z,13Z,16Z,19Z)) (PMID 22347399); TG(18:1(11Z)/22:2(13Z,16Z)/O-18:0) (PMID 22347399); TG(18:1(11Z)/22:4(7Z,10Z,13Z,16Z)/18:1(11Z)) (PMID 22347399); TG(18:1(11Z)/22:4(7Z,10Z,13Z,16Z)/18:1(9Z)) (PMID 22347399); TG(18:1(11Z)/22:4(7Z,10Z,13Z,16Z)/20:1(11Z)) (PMID 22347399); TG(18:1(11Z)/22:4(7Z,10Z,13Z,16Z)/20:3(5Z,8Z,11Z)) (PMID 22347399); TG(18:1(11Z)/22:4(7Z,10Z,13Z,16Z)/22:1(13Z)) (PMID 22347399); TG(18:1(11Z)/22:4(7Z,10Z,13Z,16Z)/24:1(15Z)) (PMID 22347399); TG(18:1(11Z)/22:4(7Z,10Z,13Z,16Z)/18:2(9Z,12Z)) (PMID 22347399); TG(18:1(11Z)/22:4(7Z,10Z,13Z,16Z)/18:3(6Z,9Z,12Z)) (PMID 22347399); TG(18:1(11Z)/22:4(7Z,10Z,13Z,16Z)/20:2n6) (PMID 22347399); TG(18:1(11Z)/22:4(7Z,10Z,13Z,16Z)/20:3n6) (PMID 22347399); TG(18:1(11Z)/22:4(7Z,10Z,13Z,16Z)/20:4(5Z,8Z,11Z,14Z)) (PMID 22347399); TG(18:1(11Z)/22:4(7Z,10Z,13Z,16Z)/22:2(13Z,16Z)) (PMID 22347399); TG(18:1(11Z)/22:4(7Z,10Z,13Z,16Z)/22:4(7Z,10Z,13Z,16Z)) (PMID 22347399); TG(18:1(11Z)/22:4(7Z,10Z,13Z,16Z)/22:5(4Z,7Z,10Z,13Z,16Z)) (PMID 22347399); TG(18:1(11Z)/22:4(7Z,10Z,13Z,16Z)/18:3(9Z,12Z,15Z)) (PMID 22347399); TG(18:1(11Z)/22:4(7Z,10Z,13Z,16Z)/18:4(6Z,9Z,12Z,15Z)) (PMID 22347399); TG(18:1(11Z)/22:4(7Z,10Z,13Z,16Z)/20:4(8Z,11Z,14Z,17Z)) (PMID 22347399); TG(18:1(11Z)/22:4(7Z,10Z,13Z,16Z)/20:5(5Z,8Z,11Z,14Z,17Z)) (PMID 22347399); TG(18:1(11Z)/22:4(7Z,10Z,13Z,16Z)/22:5(7Z,10Z,13Z,16Z,19Z)) (PMID 22347399); TG(18:1(11Z)/22:4(7Z,10Z,13Z,16Z)/22:6(4Z,7Z,10Z,13Z,16Z,19Z)) (PMID 22347399); TG(18:1(11Z)/22:4(7Z,10Z,13Z,16Z)/O-18:0) (PMID 22347399); TG(18:1(11Z)/22:5(4Z,7Z,10Z,13Z,16Z)/18:1(11Z)) (PMID 22347399); TG(18:1(11Z)/22:5(4Z,7Z,10Z,13Z,16Z)/18:1(9Z)) (PMID 22347399); TG(18:1(11Z)/22:5(4Z,7Z,10Z,13Z,16Z)/20:1(11Z)) (PMID 22347399); TG(18:1(11Z)/22:5(4Z,7Z,10Z,13Z,16Z)/20:3(5Z,8Z,11Z)) (PMID 22347399); TG(18:1(11Z)/22:5(4Z,7Z,10Z,13Z,16Z)/22:1(13Z)) (PMID 22347399); TG(18:1(11Z)/22:5(4Z,7Z,10Z,13Z,16Z)/24:1(15Z)) (PMID 22347399); TG(18:1(11Z)/22:5(4Z,7Z,10Z,13Z,16Z)/18:2(9Z,12Z)) (PMID 22347399); TG(18:1(11Z)/22:5(4Z,7Z,10Z,13Z,16Z)/18:3(6Z,9Z,12Z)) (PMID 22347399); TG(18:1(11Z)/22:5(4Z,7Z,10Z,13Z,16Z)/20:2n6) (PMID 22347399); TG(18:1(11Z)/22:5(4Z,7Z,10Z,13Z,16Z)/20:3n6) (PMID 22347399); TG(18:1(11Z)/22:5(4Z,7Z,10Z,13Z,16Z)/20:4(5Z,8Z,11Z,14Z)) (PMID 22347399); TG(18:1(11Z)/22:5(4Z,7Z,10Z,13Z,16Z)/22:2(13Z,16Z)) (PMID 22347399); TG(18:1(11Z)/22:5(4Z,7Z,10Z,13Z,16Z)/22:4(7Z,10Z,13Z,16Z)) (PMID 22347399); TG(18:1(11Z)/22:5(4Z,7Z,10Z,13Z,16Z)/22:5(4Z,7Z,10Z,13Z,16Z)) (PMID 22347399); TG(18:1(11Z)/22:5(4Z,7Z,10Z,13Z,16Z)/18:3(9Z,12Z,15Z)) (PMID 22347399); TG(18:1(11Z)/22:5(4Z,7Z,10Z,13Z,16Z)/18:4(6Z,9Z,12Z,15Z)) (PMID 22347399); TG(18:1(11Z)/22:5(4Z,7Z,10Z,13Z,16Z)/20:4(8Z,11Z,14Z,17Z)) (PMID 22347399); TG(18:1(11Z)/22:5(4Z,7Z,10Z,13Z,16Z)/20:5(5Z,8Z,11Z,14Z,17Z)) (PMID 22347399); TG(18:1(11Z)/22:5(4Z,7Z,10Z,13Z,16Z)/22:5(7Z,10Z,13Z,16Z,19Z)) (PMID 22347399); TG(18:1(11Z)/22:5(4Z,7Z,10Z,13Z,16Z)/22:6(4Z,7Z,10Z,13Z,16Z,19Z)) (PMID 22347399); TG(18:1(11Z)/22:5(4Z,7Z,10Z,13Z,16Z)/O-18:0) (PMID 22347399); TG(18:1(11Z)/18:3(9Z,12Z,15Z)/18:1(11Z)) (PMID 22347399); TG(18:1(11Z)/18:3(9Z,12Z,15Z)/18:1(9Z)) (PMID 22347399); TG(18:1(11Z)/18:3(9Z,12Z,15Z)/20:1(11Z)) (PMID 22347399); TG(18:1(11Z)/18:3(9Z,12Z,15Z)/20:3(5Z,8Z,11Z)) (PMID 22347399); TG(18:1(11Z)/18:3(9Z,12Z,15Z)/22:1(13Z)) (PMID 22347399); TG(18:1(11Z)/18:3(9Z,12Z,15Z)/24:1(15Z)) (PMID 22347399); TG(18:1(11Z)/18:3(9Z,12Z,15Z)/18:2(9Z,12Z)) (PMID 22347399); TG(18:1(11Z)/18:3(9Z,12Z,15Z)/18:3(6Z,9Z,12Z)) (PMID 22347399); TG(18:1(11Z)/18:3(9Z,12Z,15Z)/20:2n6) (PMID 22347399); TG(18:1(11Z)/18:3(9Z,12Z,15Z)/20:3n6) (PMID 22347399); TG(18:1(11Z)/18:3(9Z,12Z,15Z)/20:4(5Z,8Z,11Z,14Z)) (PMID 22347399); TG(18:1(11Z)/18:3(9Z,12Z,15Z)/22:2(13Z,16Z)) (PMID 22347399); TG(18:1(11Z)/18:3(9Z,12Z,15Z)/22:4(7Z,10Z,13Z,16Z)) (PMID 22347399); TG(18:1(11Z)/18:3(9Z,12Z,15Z)/22:5(4Z,7Z,10Z,13Z,16Z)) (PMID 22347399); TG(18:1(11Z)/18:3(9Z,12Z,15Z)/18:3(9Z,12Z,15Z)) (PMID 22347399); TG(18:1(11Z)/18:3(9Z,12Z,15Z)/18:4(6Z,9Z,12Z,15Z)) (PMID 22347399); TG(18:1(11Z)/18:3(9Z,12Z,15Z)/20:4(8Z,11Z,14Z,17Z)) (PMID 22347399); TG(18:1(11Z)/18:3(9Z,12Z,15Z)/20:5(5Z,8Z,11Z,14Z,17Z)) (PMID 22347399); TG(18:1(11Z)/18:3(9Z,12Z,15Z)/22:5(7Z,10Z,13Z,16Z,19Z)) (PMID 22347399); TG(18:1(11Z)/18:3(9Z,12Z,15Z)/22:6(4Z,7Z,10Z,13Z,16Z,19Z)) (PMID 22347399); TG(18:1(11Z)/18:3(9Z,12Z,15Z)/O-18:0) (PMID 22347399); TG(18:1(11Z)/18:4(6Z,9Z,12Z,15Z)/18:1(11Z)) (PMID 22347399); TG(18:1(11Z)/18:4(6Z,9Z,12Z,15Z)/18:1(9Z)) (PMID 22347399); TG(18:1(11Z)/18:4(6Z,9Z,12Z,15Z)/20:1(11Z)) (PMID 22347399); TG(18:1(11Z)/18:4(6Z,9Z,12Z,15Z)/20:3(5Z,8Z,11Z)) (PMID 22347399); TG(18:1(11Z)/18:4(6Z,9Z,12Z,15Z)/22:1(13Z)) (PMID 22347399); TG(18:1(11Z)/18:4(6Z,9Z,12Z,15Z)/24:1(15Z)) (PMID 22347399); TG(18:1(11Z)/18:4(6Z,9Z,12Z,15Z)/18:2(9Z,12Z)) (PMID 22347399); TG(18:1(11Z)/18:4(6Z,9Z,12Z,15Z)/18:3(6Z,9Z,12Z)) (PMID 22347399); TG(18:1(11Z)/18:4(6Z,9Z,12Z,15Z)/20:2n6) (PMID 22347399); TG(18:1(11Z)/18:4(6Z,9Z,12Z,15Z)/20:3n6) (PMID 22347399); TG(18:1(11Z)/18:4(6Z,9Z,12Z,15Z)/20:4(5Z,8Z,11Z,14Z)) (PMID 22347399); TG(18:1(11Z)/18:4(6Z,9Z,12Z,15Z)/22:2(13Z,16Z)) (PMID 22347399); TG(18:1(11Z)/18:4(6Z,9Z,12Z,15Z)/22:4(7Z,10Z,13Z,16Z)) (PMID 22347399); TG(18:1(11Z)/18:4(6Z,9Z,12Z,15Z)/22:5(4Z,7Z,10Z,13Z,16Z)) (PMID 22347399); TG(18:1(11Z)/18:4(6Z,9Z,12Z,15Z)/18:3(9Z,12Z,15Z)) (PMID 22347399); TG(18:1(11Z)/18:4(6Z,9Z,12Z,15Z)/18:4(6Z,9Z,12Z,15Z)) (PMID 22347399); TG(18:1(11Z)/18:4(6Z,9Z,12Z,15Z)/20:4(8Z,11Z,14Z,17Z)) (PMID 22347399); TG(18:1(11Z)/18:4(6Z,9Z,12Z,15Z)/20:5(5Z,8Z,11Z,14Z,17Z)) (PMID 22347399); TG(18:1(11Z)/18:4(6Z,9Z,12Z,15Z)/22:5(7Z,10Z,13Z,16Z,19Z)) (PMID 22347399); TG(18:1(11Z)/18:4(6Z,9Z,12Z,15Z)/22:6(4Z,7Z,10Z,13Z,16Z,19Z)) (PMID 22347399); TG(18:1(11Z)/18:4(6Z,9Z,12Z,15Z)/O-18:0) (PMID 22347399); TG(18:1(11Z)/20:4(8Z,11Z,14Z,17Z)/18:1(11Z)) (PMID 22347399); TG(18:1(11Z)/20:4(8Z,11Z,14Z,17Z)/18:1(9Z)) (PMID 22347399); TG(18:1(11Z)/20:4(8Z,11Z,14Z,17Z)/20:1(11Z)) (PMID 22347399); TG(18:1(11Z)/20:4(8Z,11Z,14Z,17Z)/20:3(5Z,8Z,11Z)) (PMID 22347399); TG(18:1(11Z)/20:4(8Z,11Z,14Z,17Z)/22:1(13Z)) (PMID 22347399); TG(18:1(11Z)/20:4(8Z,11Z,14Z,17Z)/24:1(15Z)) (PMID 22347399); TG(18:1(11Z)/20:4(8Z,11Z,14Z,17Z)/18:2(9Z,12Z)) (PMID 22347399); TG(18:1(11Z)/20:4(8Z,11Z,14Z,17Z)/18:3(6Z,9Z,12Z)) (PMID 22347399); TG(18:1(11Z)/20:4(8Z,11Z,14Z,17Z)/20:2n6) (PMID 22347399); TG(18:1(11Z)/20:4(8Z,11Z,14Z,17Z)/20:3n6) (PMID 22347399); TG(18:1(11Z)/20:4(8Z,11Z,14Z,17Z)/20:4(5Z,8Z,11Z,14Z)) (PMID 22347399); TG(18:1(11Z)/20:4(8Z,11Z,14Z,17Z)/22:2(13Z,16Z)) (PMID 22347399); TG(18:1(11Z)/20:4(8Z,11Z,14Z,17Z)/22:4(7Z,10Z,13Z,16Z)) (PMID 22347399); TG(18:1(11Z)/20:4(8Z,11Z,14Z,17Z)/22:5(4Z,7Z,10Z,13Z,16Z)) (PMID 22347399); TG(18:1(11Z)/20:4(8Z,11Z,14Z,17Z)/18:3(9Z,12Z,15Z)) (PMID 22347399); TG(18:1(11Z)/20:4(8Z,11Z,14Z,17Z)/18:4(6Z,9Z,12Z,15Z)) (PMID 22347399); TG(18:1(11Z)/20:4(8Z,11Z,14Z,17Z)/20:4(8Z,11Z,14Z,17Z)) (PMID 22347399); TG(18:1(11Z)/20:4(8Z,11Z,14Z,17Z)/20:5(5Z,8Z,11Z,14Z,17Z)) (PMID 22347399); TG(18:1(11Z)/20:4(8Z,11Z,14Z,17Z)/22:5(7Z,10Z,13Z,16Z,19Z)) (PMID 22347399); TG(18:1(11Z)/20:4(8Z,11Z,14Z,17Z)/22:6(4Z,7Z,10Z,13Z,16Z,19Z)) (PMID 22347399); TG(18:1(11Z)/20:4(8Z,11Z,14Z,17Z)/O-18:0) (PMID 22347399); TG(18:1(11Z)/20:5(5Z,8Z,11Z,14Z,17Z)/18:1(11Z)) (PMID 22347399); TG(18:1(11Z)/20:5(5Z,8Z,11Z,14Z,17Z)/18:1(9Z)) (PMID 22347399); TG(18:1(11Z)/20:5(5Z,8Z,11Z,14Z,17Z)/20:1(11Z)) (PMID 22347399); TG(18:1(11Z)/20:5(5Z,8Z,11Z,14Z,17Z)/20:3(5Z,8Z,11Z)) (PMID 22347399); TG(18:1(11Z)/20:5(5Z,8Z,11Z,14Z,17Z)/22:1(13Z)) (PMID 22347399); TG(18:1(11Z)/20:5(5Z,8Z,11Z,14Z,17Z)/24:1(15Z)) (PMID 22347399); TG(18:1(11Z)/20:5(5Z,8Z,11Z,14Z,17Z)/18:2(9Z,12Z)) (PMID 22347399); TG(18:1(11Z)/20:5(5Z,8Z,11Z,14Z,17Z)/18:3(6Z,9Z,12Z)) (PMID 22347399); TG(18:1(11Z)/20:5(5Z,8Z,11Z,14Z,17Z)/20:2n6) (PMID 22347399); TG(18:1(11Z)/20:5(5Z,8Z,11Z,14Z,17Z)/20:3n6) (PMID 22347399); TG(18:1(11Z)/20:5(5Z,8Z,11Z,14Z,17Z)/20:4(5Z,8Z,11Z,14Z)) (PMID 22347399); TG(18:1(11Z)/20:5(5Z,8Z,11Z,14Z,17Z)/22:2(13Z,16Z)) (PMID 22347399); TG(18:1(11Z)/20:5(5Z,8Z,11Z,14Z,17Z)/22:4(7Z,10Z,13Z,16Z)) (PMID 22347399); TG(18:1(11Z)/20:5(5Z,8Z,11Z,14Z,17Z)/22:5(4Z,7Z,10Z,13Z,16Z)) (PMID 22347399); TG(18:1(11Z)/20:5(5Z,8Z,11Z,14Z,17Z)/18:3(9Z,12Z,15Z)) (PMID 22347399); TG(18:1(11Z)/20:5(5Z,8Z,11Z,14Z,17Z)/18:4(6Z,9Z,12Z,15Z)) (PMID 22347399); TG(18:1(11Z)/20:5(5Z,8Z,11Z,14Z,17Z)/20:4(8Z,11Z,14Z,17Z)) (PMID 22347399); TG(18:1(11Z)/20:5(5Z,8Z,11Z,14Z,17Z)/20:5(5Z,8Z,11Z,14Z,17Z)) (PMID 22347399); TG(18:1(11Z)/20:5(5Z,8Z,11Z,14Z,17Z)/22:5(7Z,10Z,13Z,16Z,19Z)) (PMID 22347399); TG(18:1(11Z)/20:5(5Z,8Z,11Z,14Z,17Z)/22:6(4Z,7Z,10Z,13Z,16Z,19Z)) (PMID 22347399); TG(18:1(11Z)/20:5(5Z,8Z,11Z,14Z,17Z)/O-18:0) (PMID 22347399); TG(18:1(11Z)/22:5(7Z,10Z,13Z,16Z,19Z)/18:1(11Z)) (PMID 22347399); TG(18:1(11Z)/22:5(7Z,10Z,13Z,16Z,19Z)/18:1(9Z)) (PMID 22347399); TG(18:1(11Z)/22:5(7Z,10Z,13Z,16Z,19Z)/20:1(11Z)) (PMID 22347399); TG(18:1(11Z)/22:5(7Z,10Z,13Z,16Z,19Z)/20:3(5Z,8Z,11Z)) (PMID 22347399); TG(18:1(11Z)/22:5(7Z,10Z,13Z,16Z,19Z)/22:1(13Z)) (PMID 22347399); TG(18:1(11Z)/22:5(7Z,10Z,13Z,16Z,19Z)/24:1(15Z)) (PMID 22347399); TG(18:1(11Z)/22:5(7Z,10Z,13Z,16Z,19Z)/18:2(9Z,12Z)) (PMID 22347399); TG(18:1(11Z)/22:5(7Z,10Z,13Z,16Z,19Z)/18:3(6Z,9Z,12Z)) (PMID 22347399); TG(18:1(11Z)/22:5(7Z,10Z,13Z,16Z,19Z)/20:2n6) (PMID 22347399); TG(18:1(11Z)/22:5(7Z,10Z,13Z,16Z,19Z)/20:3n6) (PMID 22347399); TG(18:1(11Z)/22:5(7Z,10Z,13Z,16Z,19Z)/20:4(5Z,8Z,11Z,14Z)) (PMID 22347399); TG(18:1(11Z)/22:5(7Z,10Z,13Z,16Z,19Z)/22:2(13Z,16Z)) (PMID 22347399); TG(18:1(11Z)/22:5(7Z,10Z,13Z,16Z,19Z)/22:4(7Z,10Z,13Z,16Z)) (PMID 22347399); TG(18:1(11Z)/22:5(7Z,10Z,13Z,16Z,19Z)/22:5(4Z,7Z,10Z,13Z,16Z)) (PMID 22347399); TG(18:1(11Z)/22:5(7Z,10Z,13Z,16Z,19Z)/18:3(9Z,12Z,15Z)) (PMID 22347399); TG(18:1(11Z)/22:5(7Z,10Z,13Z,16Z,19Z)/18:4(6Z,9Z,12Z,15Z)) (PMID 22347399); TG(18:1(11Z)/22:5(7Z,10Z,13Z,16Z,19Z)/20:4(8Z,11Z,14Z,17Z)) (PMID 22347399); TG(18:1(11Z)/22:5(7Z,10Z,13Z,16Z,19Z)/20:5(5Z,8Z,11Z,14Z,17Z)) (PMID 22347399); TG(18:1(11Z)/22:5(7Z,10Z,13Z,16Z,19Z)/22:5(7Z,10Z,13Z,16Z,19Z)) (PMID 22347399); TG(18:1(11Z)/22:5(7Z,10Z,13Z,16Z,19Z)/22:6(4Z,7Z,10Z,13Z,16Z,19Z)) (PMID 22347399); TG(18:1(11Z)/22:5(7Z,10Z,13Z,16Z,19Z)/O-18:0) (PMID 22347399); TG(18:1(11Z)/22:6(4Z,7Z,10Z,13Z,16Z,19Z)/18:1(11Z)) (PMID 22347399); TG(18:1(11Z)/22:6(4Z,7Z,10Z,13Z,16Z,19Z)/18:1(9Z)) (PMID 22347399); TG(18:1(11Z)/22:6(4Z,7Z,10Z,13Z,16Z,19Z)/20:1(11Z)) (PMID 22347399); TG(18:1(11Z)/22:6(4Z,7Z,10Z,13Z,16Z,19Z)/20:3(5Z,8Z,11Z)) (PMID 22347399); TG(18:1(11Z)/22:6(4Z,7Z,10Z,13Z,16Z,19Z)/22:1(13Z)) (PMID 22347399); TG(18:1(11Z)/22:6(4Z,7Z,10Z,13Z,16Z,19Z)/24:1(15Z)) (PMID 22347399); TG(18:1(11Z)/22:6(4Z,7Z,10Z,13Z,16Z,19Z)/18:2(9Z,12Z)) (PMID 22347399); TG(18:1(11Z)/22:6(4Z,7Z,10Z,13Z,16Z,19Z)/18:3(6Z,9Z,12Z)) (PMID 22347399); TG(18:1(11Z)/22:6(4Z,7Z,10Z,13Z,16Z,19Z)/20:2n6) (PMID 22347399); TG(18:1(11Z)/22:6(4Z,7Z,10Z,13Z,16Z,19Z)/20:3n6) (PMID 22347399); TG(18:1(11Z)/22:6(4Z,7Z,10Z,13Z,16Z,19Z)/20:4(5Z,8Z,11Z,14Z)) (PMID 22347399); TG(18:1(11Z)/22:6(4Z,7Z,10Z,13Z,16Z,19Z)/22:2(13Z,16Z)) (PMID 22347399); TG(18:1(11Z)/22:6(4Z,7Z,10Z,13Z,16Z,19Z)/22:4(7Z,10Z,13Z,16Z)) (PMID 22347399); TG(18:1(11Z)/22:6(4Z,7Z,10Z,13Z,16Z,19Z)/22:5(4Z,7Z,10Z,13Z,16Z)) (PMID 22347399); TG(18:1(11Z)/22:6(4Z,7Z,10Z,13Z,16Z,19Z)/18:3(9Z,12Z,15Z)) (PMID 22347399); TG(18:1(11Z)/22:6(4Z,7Z,10Z,13Z,16Z,19Z)/18:4(6Z,9Z,12Z,15Z)) (PMID 22347399); TG(18:1(11Z)/22:6(4Z,7Z,10Z,13Z,16Z,19Z)/20:4(8Z,11Z,14Z,17Z)) (PMID 22347399); TG(18:1(11Z)/22:6(4Z,7Z,10Z,13Z,16Z,19Z)/20:5(5Z,8Z,11Z,14Z,17Z)) (PMID 22347399); TG(18:1(11Z)/22:6(4Z,7Z,10Z,13Z,16Z,19Z)/22:5(7Z,10Z,13Z,16Z,19Z)) (PMID 22347399); TG(18:1(11Z)/22:6(4Z,7Z,10Z,13Z,16Z,19Z)/22:6(4Z,7Z,10Z,13Z,16Z,19Z)) (PMID 22347399); TG(18:1(11Z)/22:6(4Z,7Z,10Z,13Z,16Z,19Z)/O-18:0) (PMID 22347399); TG(18:1(11Z)/O-18:0/18:1(11Z)) (PMID 22347399); TG(18:1(11Z)/O-18:0/18:1(9Z)) (PMID 22347399); TG(18:1(11Z)/O-18:0/20:1(11Z)) (PMID 22347399); TG(18:1(11Z)/O-18:0/20:3(5Z,8Z,11Z)) (PMID 22347399); TG(18:1(11Z)/O-18:0/22:1(13Z)) (PMID 22347399); TG(18:1(11Z)/O-18:0/24:1(15Z)) (PMID 22347399); TG(18:1(11Z)/O-18:0/18:2(9Z,12Z)) (PMID 22347399); TG(18:1(11Z)/O-18:0/18:3(6Z,9Z,12Z)) (PMID 22347399); TG(18:1(11Z)/O-18:0/20:2n6) (PMID 22347399); TG(18:1(11Z)/O-18:0/20:3n6) (PMID 22347399); TG(18:1(11Z)/O-18:0/20:4(5Z,8Z,11Z,14Z)) (PMID 22347399); TG(18:1(11Z)/O-18:0/22:2(13Z,16Z)) (PMID 22347399); TG(18:1(11Z)/O-18:0/22:4(7Z,10Z,13Z,16Z)) (PMID 22347399); TG(18:1(11Z)/O-18:0/22:5(4Z,7Z,10Z,13Z,16Z)) (PMID 22347399); TG(18:1(11Z)/O-18:0/18:3(9Z,12Z,15Z)) (PMID 22347399); TG(18:1(11Z)/O-18:0/18:4(6Z,9Z,12Z,15Z)) (PMID 22347399); TG(18:1(11Z)/O-18:0/20:4(8Z,11Z,14Z,17Z)) (PMID 22347399); TG(18:1(11Z)/O-18:0/20:5(5Z,8Z,11Z,14Z,17Z)) (PMID 22347399); TG(18:1(11Z)/O-18:0/22:5(7Z,10Z,13Z,16Z,19Z)) (PMID 22347399); TG(18:1(11Z)/O-18:0/22:6(4Z,7Z,10Z,13Z,16Z,19Z)) (PMID 22347399); TG(18:1(9Z)/14:0/20:1(11Z)) (PMID 22347399); TG(18:1(9Z)/14:0/20:3(5Z,8Z,11Z)) (PMID 22347399); TG(18:1(9Z)/14:0/22:1(13Z)) (PMID 22347399); TG(18:1(9Z)/14:0/24:1(15Z)) (PMID 22347399); TG(18:1(9Z)/14:0/18:3(6Z,9Z,12Z)) (PMID 22347399); TG(18:1(9Z)/14:0/20:2n6) (PMID 22347399); TG(18:1(9Z)/14:0/20:3n6) (PMID 22347399); TG(18:1(9Z)/14:0/22:2(13Z,16Z)) (PMID 22347399); TG(18:1(9Z)/14:0/22:4(7Z,10Z,13Z,16Z)) (PMID 22347399); TG(18:1(9Z)/14:0/22:5(4Z,7Z,10Z,13Z,16Z)) (PMID 22347399); TG(18:1(9Z)/14:0/18:3(9Z,12Z,15Z)) (PMID 22347399); TG(18:1(9Z)/14:0/18:4(6Z,9Z,12Z,15Z)) (PMID 22347399); TG(18:1(9Z)/14:0/20:4(8Z,11Z,14Z,17Z)) (PMID 22347399); TG(18:1(9Z)/14:0/20:5(5Z,8Z,11Z,14Z,17Z)) (PMID 22347399); TG(18:1(9Z)/14:0/22:5(7Z,10Z,13Z,16Z,19Z)) (PMID 22347399); TG(18:1(9Z)/14:0/22:6(4Z,7Z,10Z,13Z,16Z,19Z)) (PMID 22347399); TG(18:1(9Z)/14:0/O-18:0) (PMID 22347399); TG(18:1(9Z)/15:0/18:1(9Z)) (PMID 22347399); TG(18:1(9Z)/15:0/20:1(11Z)) (PMID 22347399); TG(18:1(9Z)/15:0/20:3(5Z,8Z,11Z)) (PMID 22347399); TG(18:1(9Z)/15:0/22:1(13Z)) (PMID 22347399); TG(18:1(9Z)/15:0/24:1(15Z)) (PMID 22347399); TG(18:1(9Z)/15:0/18:2(9Z,12Z)) (PMID 22347399); TG(18:1(9Z)/15:0/18:3(6Z,9Z,12Z)) (PMID 22347399); TG(18:1(9Z)/15:0/20:2n6) (PMID 22347399); TG(18:1(9Z)/15:0/20:3n6) (PMID 22347399); TG(18:1(9Z)/15:0/20:4(5Z,8Z,11Z,14Z)) (PMID 22347399); TG(18:1(9Z)/15:0/22:2(13Z,16Z)) (PMID 22347399); TG(18:1(9Z)/15:0/22:4(7Z,10Z,13Z,16Z)) (PMID 22347399); TG(18:1(9Z)/15:0/22:5(4Z,7Z,10Z,13Z,16Z)) (PMID 22347399); TG(18:1(9Z)/15:0/18:3(9Z,12Z,15Z)) (PMID 22347399); TG(18:1(9Z)/15:0/18:4(6Z,9Z,12Z,15Z)) (PMID 22347399); TG(18:1(9Z)/15:0/20:4(8Z,11Z,14Z,17Z)) (PMID 22347399); TG(18:1(9Z)/15:0/20:5(5Z,8Z,11Z,14Z,17Z)) (PMID 22347399); TG(18:1(9Z)/15:0/22:5(7Z,10Z,13Z,16Z,19Z)) (PMID 22347399); TG(18:1(9Z)/15:0/22:6(4Z,7Z,10Z,13Z,16Z,19Z)) (PMID 22347399); TG(18:1(9Z)/15:0/O-18:0) (PMID 22347399); TG(18:1(9Z)/16:0/18:1(9Z)) (PMID 22347399); TG(18:1(9Z)/16:0/20:1(11Z)) (PMID 22347399); TG(18:1(9Z)/16:0/20:3(5Z,8Z,11Z)) (PMID 22347399); TG(18:1(9Z)/16:0/22:1(13Z)) (PMID 22347399); TG(18:1(9Z)/16:0/24:1(15Z)) (PMID 22347399); TG(18:1(9Z)/16:0/18:2(9Z,12Z)) (PMID 22347399); TG(18:1(9Z)/16:0/18:3(6Z,9Z,12Z)) (PMID 22347399); TG(18:1(9Z)/16:0/20:3n6) (PMID 22347399); TG(18:1(9Z)/16:0/20:4(5Z,8Z,11Z,14Z)) (PMID 22347399); TG(18:1(9Z)/16:0/22:2(13Z,16Z)) (PMID 22347399); TG(18:1(9Z)/16:0/22:4(7Z,10Z,13Z,16Z)) (PMID 22347399); TG(18:1(9Z)/16:0/22:5(4Z,7Z,10Z,13Z,16Z)) (PMID 22347399); TG(18:1(9Z)/16:0/18:4(6Z,9Z,12Z,15Z)) (PMID 22347399)